One subsystem of KBase model GCF_000875755.1, a genome-scale metabolic model of Mycoplasma yeatsii GM274B: 3 reactions.
The model file names no subsystems; reactions are grouped by the subsystem or pathway that their identifiers have in BiGG, VMH, KEGG or MetaCyc, so a group may be only a fragment of its pathway.

1. S-adenosylmethione:2-demethylmenaquinone methyltransferase
   S-Adenosyl-L-methionine + 2-Demethylmenaquinone 8 => S-Adenosyl-homocysteine + H+ + Menaquinone 8  (cytosol)

2. protoporphyrinogen oxidase (anaerobic), EC 1.3.3.4
   3 Fumarate + ProtoporphyrinogenIX => 3 Succinate + Protoporphyrin  (cytosol)

3. thiazole phosphate synthesis
   ATP + L-Tyrosine + L-Cysteine + 1-deoxy-D-xylulose5-phosphate => H2O + CO2 + PPi + AMP + L-Alanine + 2 H+ + 4-Methyl-5--2-phosphoethyl-thiazole + 4-Hydroxy-benzylalcohol  (cytosol)

Subsystem: Cofactor and Prosthetic Group Biosynthesis